One subsystem of bin1 (pavan-kumar-s/community_modelling), a genome-scale metabolic model of an organism or community that the file does not name: 10 reactions and 6 genes.

1. S-Adenosyl-L-homocysteine homocysteinylribohydrolase, EC 3.2.2.9
   H2O + S-Adenosyl-homocysteine <-> Adenine + S-Ribosylhomocysteine  (cytosol)
   Genes: NODE_5_336198_335503

2. Methylthioadenosine methylthioribohydrolase, EC 3.2.2.9, 3.2.2.16
   H2O + 5-Methylthioadenosine <-> Adenine + 5-Methylthio-D-ribose  (cytosol)
   Genes: NODE_5_336198_335503

3. 5'-deoxyadenosine nuclosidase, EC 3.2.2.9
   H2O + 5'-Deoxyadenosine <-> Adenine + 5'-deoxyribose  (cytosol)
   Genes: NODE_5_336198_335503

4. 5'-deoxyadenosine nuclosidase, EC 3.2.2.9
   H2O + 5'-Deoxyadenosine <-> Adenine + 5-Deoxy-D-ribose  (cytosol)
   Genes: NODE_5_336198_335503

5. S-(5-deoxy-D-ribos-5-yl)-L-homocysteine homocysteine-lyase, EC 4.4.1.21, 3.13.1.2
   H2O + S-Ribosylhomocysteine <-> Homocysteine + D-Ribose  (cytosol)
   Genes: NODE_2_90022_89510

6. 5-Methyltetrahydropteroyltri-L-glutamate:L-homocysteine S-methyltransferase, EC 2.1.1.14
   Homocysteine + 5-Methyltetrahydropteroyltri-L-glutamate -> L-Methionine + Tetrahydropteroyltri-L-glutamate  (cytosol)
   Genes: NODE_32_64595_66850 or NODE_43_22033_19778

7. ATP:L-methionine S-adenosyltransferase, EC 2.5.1.6, 2.4.2.13
   H2O + ATP + L-Methionine -> PPi + Phosphate + H+ + S-Adenosyl-L-methionine  (cytosol)
   Genes: NODE_2_419432_420577

8. 5-methyltetrahydropteroyltri-L-glutamate:L-selenohomocysteine Se-methyltransferase, EC 2.1.1.14
   5-Methyltetrahydropteroyltri-L-glutamate + Selenohomocysteine <-> Tetrahydropteroyltri-L-glutamate + Selenomethionine  (cytosol)
   Genes: NODE_32_64595_66850 or NODE_43_22033_19778 or NODE_7_7808_11362

9. ATP:L-selenomethione S-adenosyltransferase, EC 2.5.1.6, 2.4.2.13
   H2O + ATP + Selenomethionine -> PPi + Phosphate + H+ + Se-Adenosylselenomethionine  (cytosol)
   Genes: NODE_2_419432_420577

10. S-ribosylhomocysteine lyase, EC 4.4.1.21, 3.13.1.2
   S-Ribosylhomocysteine <-> Homocysteine + 4-5-dihydroxy-2-3-pentanedione  (cytosol)
   Genes: NODE_2_90022_89510

Subsystem: S-adenosyl-L-methionine salvage I